Folate metabolism in Acinetobacter baumannii Naval 18
Subsystem of AGORA2 Acinetobacter baumannii Naval 18, a genome-scale metabolic model of Acinetobacter baumannii Naval 18, version 2.01. It holds 24 reactions and 25 genes.

1. 4-amino-4-deoxychorismate synthase (ADCS), EC 2.6.1.85
   chorismate + L-glutamine => 4-amino-4-deoxychorismate + L-glutamate  (cytosol)
   Genes: 903897.3.1983_21.peg or 903897.3.3211_22.peg

2. 4-aminobenzoate synthase (ADCL), EC 4.1.3.38
   4-amino-4-deoxychorismate => 4-Aminobenzoate + H+ + Pyruvate  (cytosol)
   Genes: 903897.3.1807.peg

3. dihydropteroate synthase (DHPS), EC 2.5.1.15
   2-Amino-4-hydroxy-6-hydroxymethyl-7,8-dihydropteridine + 4-Aminobenzoate => Dihydropteroate + H2O  (cytosol)
   Genes: Acinetobacter_baumannii_Naval_18__.RAST.CDS.968 or Acinetobacter_baumannii_Naval_18__.RAST.CDS.967

4. dihydrofolate synthase (DHFS), EC 6.3.2.12
   ATP + Dihydropteroate + L-glutamate => ADP + 7,8-Dihydrofolate + H+ + phosphate  (cytosol)
   Genes: 903897.3.1435_11_19.peg

5. dihydrofolate reductase (DHFOR2), EC 1.5.1.3
   7,8-Dihydrofolate + NADP+ <=> Folate + NADPH  (cytosol)
   Genes: Acinetobacter_baumannii_Naval_18__.RAST.CDS.3677

6. Dihydrofolate Reductase (DHFR), EC 1.5.1.3
   7,8-Dihydrofolate + H+ + NADPH <=> NADP+ + 5,6,7,8-Tetrahydrofolate  (cytosol)
   Genes: 903897.3.2786_12.peg or 903897.3.533_12.peg

7. TetrahydrofolateL-glutamate gamma-ligase (ADP-forming) (FPGS_tm), EC 6.3.2.17
   ATP + L-glutamate + 5,6,7,8-Tetrahydrofolate => ADP + H+ + phosphate + Tetrahydrofolyl-[Glu](2)  (cytosol)
   Genes: 903897.3.1435_11_19.peg

8. dihydropteroate synthase (FOLD3), EC 2.5.1.15
   2-Amino-4-hydroxy-6-hydroxymethyl-7,8-dihydropteridine diphosphate + 4-Aminobenzoate => Dihydropteroate + Diphosphate  (cytosol)
   Genes: 903897.3.1639.peg or 903897.3.859.peg

9. Folylpolyglutamate Synthetase (10Fthf) (FPGS7), EC 6.3.2.17
   10-Formyltetrahydrofolate + ATP + 4 L-glutamate => 10-formyltetrahydrofolate-[Glu](5) + ADP + 3 H2O + H+ + phosphate  (cytosol)
   Genes: Acinetobacter_baumannii_Naval_18__.RAST.CDS.1174 and Acinetobacter_baumannii_Naval_18__.RAST.CDS.1174

10. alkaline phosphatase (Dihydroneopterin) (AKP1), EC 3.1.3.1
   7,8-dihydroneopterin 3-triphosphate(4-) + 3 H2O => Dihydroneopterin + 2 H+ + 3 phosphate  (cytosol)
   Genes: Acinetobacter_baumannii_Naval_18__.RAST.CDS.3684

11. dihydroneopterin aldolase (DHNPA), EC 4.1.2.25
   Dihydroneopterin => 2-Amino-4-hydroxy-6-hydroxymethyl-7,8-dihydropteridine + glycolaldehyde  (cytosol)
   Genes: 903897.3.2342_7.peg

12. 2-amino-4-hydroxy-6-hydroxymethyldihydropteridine diphosphokinase (HPPK), EC 2.7.6.3
   2-Amino-4-hydroxy-6-hydroxymethyl-7,8-dihydropteridine + ATP => 2-Amino-4-hydroxy-6-hydroxymethyl-7,8-dihydropteridine diphosphate + AMP + H+  (cytosol)
   Genes: 903897.3.2343.peg or 903897.3.380.peg

13. Meso-diaminopimelate D-dehydrogenase (DAPMDH), EC 1.4.1.16
   meso-2,6-Diaminoheptanedioate + H2O + NADP+ <=> H+ + L-2-Amino-6-oxopimelate + NADPH + Ammonium  (cytosol)
   Genes: 903897.3.1726.peg

14. Dihydroneopterin triphosphate pyrophosphatase (DNTPPA), EC 3.6.1.-
   7,8-dihydroneopterin 3-triphosphate(4-) + H2O => Dihydroneopterin monophosphate + H+ + Diphosphate  (cytosol)

15. Dihydroneopterin monophosphate dephosphorylase (DNMPPA), EC 3.6.1.-
   Dihydroneopterin monophosphate + H2O => Dihydroneopterin + phosphate  (cytosol)

16. 5-Formethyltetrahydrofolate Cyclo-Ligase (FTHFCL), EC 6.3.3.2
   5-formyltetrahydrofolate(2-) + ATP => ADP + 5,10-Methenyltetrahydrofolate + phosphate  (cytosol)
   Genes: Acinetobacter_baumannii_Naval_18__.RAST.CDS.498

17. Methenyltetrahydrofolate Cyclohydrolase (MTHFC), EC 3.5.4.9
   H2O + 5,10-Methenyltetrahydrofolate <=> 10-Formyltetrahydrofolate + H+  (cytosol)
   Genes: Acinetobacter_baumannii_Naval_18__.RAST.CDS.963 and Acinetobacter_baumannii_Naval_18__.RAST.CDS.963

18. formyltetrahydrofolate deformylase (FTHFD), EC 3.5.1.10
   10-Formyltetrahydrofolate + H2O => Formate + H+ + 5,6,7,8-Tetrahydrofolate  (cytosol)
   Genes: Acinetobacter_baumannii_Naval_18__.RAST.CDS.3671

19. Methylenetetrahydrofolate Dehydrogenase (NADP) (MTHFD), EC 1.5.1.5
   5,10-Methylenetetrahydrofolate + NADP+ <=> 5,10-Methenyltetrahydrofolate + NADPH  (cytosol)
   Genes: Acinetobacter_baumannii_Naval_18__.RAST.CDS.963 and Acinetobacter_baumannii_Naval_18__.RAST.CDS.963

20. methylenetetrahydrofolate reductase NADPH2 (METFR), EC 1.5.1.20
   5-Methyltetrahydrofolate + NADP+ <=> 2 H+ + 5,10-Methylenetetrahydrofolate + NADPH  (cytosol)
   Genes: Acinetobacter_baumannii_Naval_18__.RAST.CDS.2710 or Acinetobacter_baumannii_Naval_18__.RAST.CDS.1904

21. GTP 7, 8-8, 9-Dihydrolase (r0120), EC 3.5.4.16
   GTP + H2O => Formamidopyrimidine nucleoside triphosphate  (cytosol)
   Genes: Acinetobacter_baumannii_Naval_18__.RAST.CDS.2802 or (Acinetobacter_baumannii_Naval_18__.RAST.CDS.3075 or Acinetobacter_baumannii_Naval_18__.RAST.CDS.3076)

22. Formamidopyrimidine Nucleoside Triphosphate 7, 8-8, 9-Dihydrolase (r0775), EC 3.5.4.16
   Formamidopyrimidine nucleoside triphosphate + H2O => 2,5-Diaminopyrimidine nucleoside triphosphate + Formate + H+  (cytosol)
   Genes: Acinetobacter_baumannii_Naval_18__.RAST.CDS.2802 or (Acinetobacter_baumannii_Naval_18__.RAST.CDS.3076 or Acinetobacter_baumannii_Naval_18__.RAST.CDS.3075)

23. GTP 7, 8-8, 9-Dihydrolase (r0777), EC 3.5.4.16
   2,5-Diaminopyrimidine nucleoside triphosphate => 2,5-Diamino-6-(5-triphosphoryl-3,4-trihydroxy-2-oxopentyl)- amino-4-oxopyrimidine  (cytosol)
   Genes: Acinetobacter_baumannii_Naval_18__.RAST.CDS.2802 or (Acinetobacter_baumannii_Naval_18__.RAST.CDS.3076 or Acinetobacter_baumannii_Naval_18__.RAST.CDS.3075)

24. 2-Amino-4-Hydroxy-6- (Erythro-1, 2, 3-Trihydroxypropyl) Dihydropteridine Triphosphate 7, 8-8, 9-Dihydrolase (r0708), EC 3.5.4.16
   7,8-dihydroneopterin 3-triphosphate(4-) + H2O => 2,5-Diamino-6-(5-triphosphoryl-3,4-trihydroxy-2-oxopentyl)- amino-4-oxopyrimidine  (cytosol)
   Genes: Acinetobacter_baumannii_Naval_18__.RAST.CDS.2802 or (Acinetobacter_baumannii_Naval_18__.RAST.CDS.3076 or Acinetobacter_baumannii_Naval_18__.RAST.CDS.3075)